AGORA2 Escherichia coli EC1862: Peptide metabolism
Organism: Escherichia coli EC1862
18 reactions and 11 genes.

1. Hydrolysis of L-alanyl-L-aspartate, EC 3.4.11.23
   L-alanyl-L-aspartate + H2O <-> L-alanine + L-aspartate  (cytosol)
   Genes: (BE33_RS24260 or WP_001018194.1) or BE33_RS01010 or BE33_RS10350 or BE33_RS20225 or BE33_RS23785 or (BE33_RS28980 or BE33_RS28975) or (WP_000133587.1 or BE33_RS09695) or (BE33_RS28975 or BE33_RS28980 or BE33_RS00770)

2. Hydrolysis of L-alanyl-L-glutamine, EC 3.4.11.23
   L-alanyl-L-glutamine + H2O <-> L-alanine + L-glutamine  (cytosol)
   Genes: (BE33_RS24260 or WP_001018194.1) or BE33_RS01010 or BE33_RS10350 or BE33_RS20225 or BE33_RS23785 or (BE33_RS28975 or BE33_RS28980) or (WP_000133587.1 or BE33_RS09695) or (BE33_RS28980 or BE33_RS28975 or BE33_RS00770)

3. Hydrolysis of L-alanyl-L-glutamate, EC 3.4.11.23
   L-alanyl-L-glutamate + H2O <-> L-alanine + L-glutamate  (cytosol)
   Genes: (BE33_RS24260 or WP_001018194.1) or BE33_RS01010 or BE33_RS10350 or BE33_RS20225 or BE33_RS23785 or (BE33_RS28975 or BE33_RS28980) or (BE33_RS09695 or WP_000133587.1) or (BE33_RS28980 or BE33_RS28975 or BE33_RS00770)

4. Hydrolysis of L-alanylglycine, EC 3.4.11.23
   L-alanylglycine + H2O <-> L-alanine + Glycine  (cytosol)
   Genes: (WP_001018194.1 or BE33_RS24260) or BE33_RS01010 or BE33_RS10350 or BE33_RS20225 or BE33_RS23785 or (BE33_RS28975 or BE33_RS28980) or (BE33_RS09695 or WP_000133587.1) or (BE33_RS28975 or BE33_RS28980 or BE33_RS00770)

5. Hydrolysis of L-alanyl-L-histidine, EC 3.4.11.23
   L-alanyl-L-histidine + H2O <-> L-alanine + L-histidine  (cytosol)
   Genes: (BE33_RS24260 or WP_001018194.1) or BE33_RS01010 or BE33_RS10350 or BE33_RS20225 or BE33_RS23785 or (BE33_RS28975 or BE33_RS28980) or (BE33_RS09695 or WP_000133587.1) or (BE33_RS00770 or BE33_RS28975 or BE33_RS28980)

6. Hydrolysis of L-alanyl-L-leucine, EC 3.4.11.23
   L-alanyl-L-leucine + H2O <-> L-alanine + L-leucine  (cytosol)
   Genes: (WP_001018194.1 or BE33_RS24260) or BE33_RS01010 or BE33_RS10350 or BE33_RS20225 or BE33_RS23785 or (BE33_RS28980 or BE33_RS28975) or (WP_000133587.1 or BE33_RS09695) or (BE33_RS28975 or BE33_RS28980 or BE33_RS00770)

7. Hydrolysis of L-alanyl-L-threonine, EC 3.4.11.23
   L-alanyl-L-threonine + H2O <-> L-alanine + L-threonine  (cytosol)
   Genes: (BE33_RS24260 or WP_001018194.1) or BE33_RS01010 or BE33_RS10350 or BE33_RS20225 or BE33_RS23785 or (BE33_RS28980 or BE33_RS28975) or (BE33_RS09695 or WP_000133587.1) or (BE33_RS28980 or BE33_RS28975 or BE33_RS00770)

8. Hydrolysis of L-methionyl-L-alanine, EC 3.4.11.23
   H2O + L-methionyl-L-alanine <-> L-alanine + L-methionine  (cytosol)
   Genes: (WP_001018194.1 or BE33_RS24260) or BE33_RS01010 or BE33_RS10350 or BE33_RS20225 or BE33_RS23785 or (BE33_RS28975 or BE33_RS28980) or (WP_000133587.1 or BE33_RS09695) or (BE33_RS00770 or BE33_RS28975 or BE33_RS28980)

9. Hydrolysis of Glycyl-L-methionine, EC 3.4.11.23
   Glycyl-L-methionine + H2O <-> Glycine + L-methionine  (cytosol)
   Genes: (BE33_RS24260 or WP_001018194.1) or BE33_RS01010 or BE33_RS10350 or BE33_RS20225 or BE33_RS23785 or (BE33_RS28980 or BE33_RS28975) or (WP_000133587.1 or BE33_RS09695) or (BE33_RS00770 or BE33_RS28980 or BE33_RS28975)

10. Hydrolysis of Glycyl-L-asparagine, EC 3.4.11.23
   Glycyl-L-asparagine + H2O <-> L-asparagine + Glycine  (cytosol)
   Genes: (WP_001018194.1 or BE33_RS24260) or BE33_RS01010 or BE33_RS10350 or BE33_RS20225 or BE33_RS23785 or (BE33_RS28980 or BE33_RS28975) or (BE33_RS09695 or WP_000133587.1) or (BE33_RS00770 or BE33_RS28975 or BE33_RS28980)

11. Hydrolysis of Glycyl-L-aspartate, EC 3.4.11.23
   Glycyl-L-aspartate + H2O <-> L-aspartate + Glycine  (cytosol)
   Genes: (BE33_RS24260 or WP_001018194.1) or BE33_RS01010 or BE33_RS10350 or BE33_RS20225 or BE33_RS23785 or (BE33_RS28980 or BE33_RS28975) or (BE33_RS09695 or WP_000133587.1) or (BE33_RS28980 or BE33_RS28975 or BE33_RS00770)

12. Hydrolysis of Glycyl-L-glutamine, EC 3.4.11.23
   Glycyl-L-glutamine + H2O <-> L-glutamine + Glycine  (cytosol)
   Genes: (WP_001018194.1 or BE33_RS24260) or BE33_RS01010 or BE33_RS10350 or BE33_RS20225 or BE33_RS23785 or (BE33_RS28980 or BE33_RS28975) or (BE33_RS09695 or WP_000133587.1) or (BE33_RS00770 or BE33_RS28975 or BE33_RS28980)

13. Hydrolysis of Glycyl-L-glutamate, EC 3.4.11.23
   Glycyl-L-glutamate + H2O <-> L-glutamate + Glycine  (cytosol)
   Genes: (BE33_RS24260 or WP_001018194.1) or BE33_RS01010 or BE33_RS10350 or BE33_RS20225 or BE33_RS23785 or (BE33_RS28975 or BE33_RS28980) or (BE33_RS09695 or WP_000133587.1) or (BE33_RS28980 or BE33_RS28975 or BE33_RS00770)

14. Hydrolysis of Glycylleucine, EC 3.4.11.2
   Glycylleucine + H2O <-> Glycine + L-leucine  (cytosol)
   Genes: (WP_001018194.1 or BE33_RS24260) or BE33_RS01010 or BE33_RS10350 or BE33_RS20225 or BE33_RS23785 or (BE33_RS28975 or BE33_RS28980) or (BE33_RS09695 or WP_000133587.1) or (BE33_RS28980 or BE33_RS28975 or BE33_RS00770)

15. Hydrolysis of Glycylphenylalanine, EC 3.4.11.2
   Glycylphenylalanine + H2O <-> Glycine + L-phenylalanine  (cytosol)
   Genes: (WP_001018194.1 or BE33_RS24260) or BE33_RS01010 or BE33_RS10350 or BE33_RS20225 or BE33_RS23785 or (BE33_RS28975 or BE33_RS28980) or (WP_000133587.1 or BE33_RS09695) or (BE33_RS00770 or BE33_RS28975 or BE33_RS28980)

16. Hydrolysis of Prolylglycine, EC 3.4.13.18
   Glycylproline + H2O <-> Glycine + L-proline  (cytosol)
   Genes: (WP_001018194.1 or BE33_RS24260) or BE33_RS01010 or BE33_RS10350 or BE33_RS20225 or BE33_RS23785 or (BE33_RS28980 or BE33_RS28975) or (WP_000133587.1 or BE33_RS09695) or (BE33_RS28980 or BE33_RS28975 or BE33_RS00770)

17. Hydrolysis of Glycyl-L-tyrosine, EC 3.4.11.23
   Glycyl-L-tyrosine + H2O <-> Glycine + L-tyrosine  (cytosol)
   Genes: (WP_001018194.1 or BE33_RS24260) or BE33_RS01010 or BE33_RS10350 or BE33_RS20225 or BE33_RS23785 or (BE33_RS28980 or BE33_RS28975) or (WP_000133587.1 or BE33_RS09695) or (BE33_RS00770 or BE33_RS28975 or BE33_RS28980)

18. Gly-Cys aminopeptidase
   Gly-Cys + H2O -> L-cysteine + Glycine  (cytosol)
   Genes: (WP_001018194.1 or BE33_RS24260) or BE33_RS01010 or BE33_RS10350 or BE33_RS20225 or BE33_RS23785 or (BE33_RS28975 or BE33_RS28980) or (WP_000133587.1 or BE33_RS09695) or (BE33_RS00770 or BE33_RS28975 or BE33_RS28980)